Pathway: Aminoacyl-tRNA biosynthesis - Paenibacillus sp. SN-8-1
KEGG pathway pasn00970
Organism: Paenibacillus sp. SN-8-1 (Prokaryotes > Bacteria > Bacilli > Caryophanales)
Derived from the reference map by orthology, which does not show that the pathway is active here.
Only part of this genome's gene assignments is listed here.
Class: Genetic Information Processing > Translation

## Reactions
- L-Asparagine => L-Asparaginyl-tRNA(Asn). ATP + L-Asparagine + tRNA(Asn) <=> AMP + Diphosphate + L-Asparaginyl-tRNA(Asn) (R03648, EC 6.1.1.22). Catalysed by asparaginyl-tRNA synthetase: asnS (ACRRNK_09465).
- L-Asparaginyl-tRNA(Asn) => L-Aspartyl-tRNA(Asn). L-Asparaginyl-tRNA(Asn) + L-Glutamate + Orthophosphate + ADP <=> L-Aspartyl-tRNA(Asn) + L-Glutamine + ATP + H2O (R04212, EC 6.3.5.6). Catalysed by aspartyl-tRNA(Asn)/glutamyl-tRNA(Gln) amidotransferase subunit B: gatB (ACRRNK_18295).
- L-Glutamate => L-Glutamyl-tRNA(Gln). ATP + L-Glutamate + tRNA(Gln) <=> AMP + Diphosphate + L-Glutamyl-tRNA(Gln) (R03651, EC 6.1.1.24). Catalysed by nondiscriminating glutamyl-tRNA synthetase: gltX (ACRRNK_19465).
- Glutaminyl-tRNA => L-Glutamyl-tRNA(Gln). Glutaminyl-tRNA + L-Glutamate + Orthophosphate + ADP <=> L-Glutamyl-tRNA(Gln) + L-Glutamine + ATP + H2O (R03905, EC 6.3.5.7). Catalysed by aspartyl-tRNA(Asn)/glutamyl-tRNA(Gln) amidotransferase subunit B: gatB.
- L-Lysine => L-Lysyl-tRNA. ATP + L-Lysine + tRNA(Lys) <=> AMP + Diphosphate + L-Lysyl-tRNA (R03658, EC 6.1.1.6). Catalysed by lysyl-tRNA synthetase, class II: lysS (ACRRNK_00365).
- L-Glutamate => L-Glutamyl-tRNA(Glu). tRNA(Glu) + L-Glutamate + ATP <=> L-Glutamyl-tRNA(Glu) + Diphosphate + AMP (R05578, EC 6.1.1.24). Catalysed by nondiscriminating glutamyl-tRNA synthetase: gltX.
